# Cardiolipin Biosynthesis CL(i-13:0/i-16:0/a-21:0/i-15:0) (SMP0058268, PW059193)

Organism: Homo sapiens
Category: Disease

## Description
Cardiolipin (CL) is an important component of the inner mitochondrial membrane where it constitutes about 20% of the total lipid composition. It is essential for the optimal function of numerous enzymes that are involved in mitochondrial energy metabolism. (Wikipedia) Cardiolipin biosynthesis occurs mainly in the mitochondria, but there also exists an alternative synthesis route for CDP-diacylglycerol that takes place in the endoplasmic reticulum. This second route may supplement this pathway. All membrane-localized enzymes are coloured dark green in the image. First, dihydroxyacetone phosphate (or glycerone phosphate) from glycolysis is used by the cytosolic enzyme glycerol-3-phosphate dehydrogenase [NAD(+)] to synthesize sn-glycerol 3-phosphate. Second, the mitochondrial outer membrane enzyme glycerol-3-phosphate acyltransferase esterifies an acyl-group to the sn-1 position of sn-glycerol 3-phosphate to form 1-acyl-sn-glycerol 3-phosphate (lysophosphatidic acid or LPA). Third, the enzyme 1-acyl-sn-glycerol-3-phosphate acyltransferase converts LPA into phosphatidic acid (PA or 1,2-diacyl-sn-glycerol 3-phosphate) by esterifying an acyl-group to the sn-2 position of the glycerol backbone. PA is then transferred to the inner mitochondrial membrane to continue cardiolipin synthesis. Fourth, magnesium-dependent phosphatidate cytidylyltransferase catalyzes the conversion of PA into CDP-diacylglycerol. Fifth, CDP-diacylglycerol--glycerol-3-phosphate 3-phosphatidyltransferase synthesizes phosphatidylglycerophosphate (PGP). Sixth, phosphatidylglycerophosphatase and protein-tyrosine phosphatase dephosphorylates PGP to form phosphatidylglycerol (PG). Last, cardiolipin synthase catalyzes the synthesis of cardiolipin by transferring a phosphatidyl group from a second CDP-diacylglycerol to PG. It requires a divalent metal cation cofactor. Newly synthesized cardiolipins undergo remodeling, a process carried out by the enzyme tafazzin. A mutated tafazzin gene disrupts this post-synthetic remodeling and causes Barth syndrome (BTHS), an X-linked human disease (PMID: 16973164). BTHS patients seem to lack acyl specificity and consequently, many potential cardiolipin species can exist (PMID: 16226238).

## Proteins
Phosphatidate cytidylyltransferase 2 (CDS2, O95674); Cardiolipin synthase (CRLS1, Q9UJA2); CDP-diacylglycerol--glycerol-3-phosphate 3-phosphatidyltransferase, mitochondrial (PGS1, Q32NB8); Glycerol-3-phosphate acyltransferase 1, mitochondrial (GPAM, Q9HCL2); Glycerol-3-phosphate dehydrogenase [NAD(+)], cytoplasmic (GPD1, P21695); Phosphatidylglycerophosphatase and protein-tyrosine phosphatase 1 (PTPMT1, Q8WUK0); 1-acyl-sn-glycerol-3-phosphate acyltransferase epsilon (AGPAT5, Q9NUQ2)

## Metabolites
CDP-DG(a-21:0/i-15:0); CDP-DG(i-13:0/i-16:0); CL(i-13:0/i-16:0/a-21:0/i-15:0); Coenzyme A; Cytidine monophosphate; Cytidine triphosphate; Dihydroxyacetone phosphate; Glycerol 3-phosphate; Hydrogen Ion; Isohexadecanoyl-CoA; Isotridecanoyl-CoA; LPA(i-13:0/0:0); NAD; NADH; PA(i-13:0/i-16:0); PG(i-13:0/i-16:0); PGP(i-13:0/i-16:0); Phosphate; Pyrophosphate; Water

## Steps
1. NADH + Dihydroxyacetone phosphate + Hydrogen Ion => NAD + Glycerol 3-phosphate; catalyst: Glycerol-3-phosphate dehydrogenase [NAD(+)], cytoplasmic (GPD1)
2. Isotridecanoyl-CoA + Glycerol 3-phosphate => Coenzyme A + LPA(i-13:0/0:0); catalyst: Glycerol-3-phosphate acyltransferase 1, mitochondrial (GPAM)
3. LPA(i-13:0/0:0) + Isohexadecanoyl-CoA => Coenzyme A + PA(i-13:0/i-16:0); catalyst: 1-acyl-sn-glycerol-3-phosphate acyltransferase epsilon (AGPAT5)
4. PA(i-13:0/i-16:0) + Cytidine triphosphate => CDP-DG(i-13:0/i-16:0) + Pyrophosphate; catalyst: Phosphatidate cytidylyltransferase 2 (CDS2); EC 2.7.7.41
5. CDP-DG(i-13:0/i-16:0) + Glycerol 3-phosphate => Cytidine monophosphate + PGP(i-13:0/i-16:0); catalyst: CDP-diacylglycerol--glycerol-3-phosphate 3-phosphatidyltransferase, mitochondrial (PGS1); EC 2.7.8.5
6. Water + PGP(i-13:0/i-16:0) => PG(i-13:0/i-16:0) + Phosphate; catalyst: Phosphatidylglycerophosphatase and protein-tyrosine phosphatase 1 (PTPMT1)
7. PG(i-13:0/i-16:0) + CDP-DG(a-21:0/i-15:0) => Cytidine monophosphate + CL(i-13:0/i-16:0/a-21:0/i-15:0); catalyst: Cardiolipin synthase (CRLS1)

## Linked pathways
Glycolysis via Dihydroxyacetone phosphate

## References
PMID 16678169, PMID 21173190, PMID 22409430, PMID 18238778, PMID 16460752, PMID 24549054, PMID 7772607, PMID 14702039, PMID 17974005